One subsystem of Generated by homology with MetaCyc database (JunGeng/Microbiota-D3), a genome-scale metabolic model of Ruminococcus champanellensis 18P13 = JCM 17042: 3 reactions and 4 genes.

1. 1-deoxy-D-xylulose-5-phosphate synthase;1-deoxy-D-xylulose 5-phosphate synthase;1-deoxyxylulose-5-phosphate synthase, EC 2.2.1.7
   D-glyceraldehyde 3-phosphate + H+ + pyruvate → CO2 + 1-deoxy-D-xylulose 5-phosphate  (system)
   Genes: RUM_RS04335 or WP_049775572.1

2. cysteine desulfurase;L-cysteine:[protein cysteine] sulfurtransferase
   L-cysteine + -Cys- → L-alanine + C15812  (system)
   Genes: nifS or RUM_RS06570

3. cysteine desulfurtrase
   Adenylated-ThiS-Proteins + A(H2) + C15812 → AMP + an oxidized electron carrier + -Cys- + 2 H+ + C-terminal Gly-NH-CH(2)-C(O)SH residue  (system)
   Genes: RUM_RS06570

Genes: nifS, RUM_RS06570, RUM_RS04335, WP_049775572.1

Subsystem: thiazole biosynthesis II (aerobic bacteria)